# Nitrogen metabolism - Shewanella sp. Pdp11
KEGG pathway shep00910
Organism: Shewanella sp. Pdp11 (Prokaryotes > Bacteria > other Gammaproteobacteria > Shewanella)
Genes are placed on KEGG's reference pathway by orthology. The organism may not use every step.
Only part of this genome's gene assignments is listed here.
Class: Metabolism > Energy metabolism

The biological process of the nitrogen cycle is a complex interplay among different microorganisms catalyzing different reactions, where nitrogen is found in various oxidation states ranging from +5 in nitrate to -3 in ammonia. The core nitrogen cycle involves four reduction pathways and two oxidation pathways. Nitrogen fixation is the process of reducing atmospheric molecular nitrogen to ammonia, a biologically useful reduced form incorporated into amino acids and other vital compounds. The ability of fixing atmospheric nitrogen by the nitrogenase enzyme complex is present in restricted prokaryotes (diazotrophs). The other reduction pathways are assimilatory nitrate reduction and dissimilatory nitrate reduction both for conversion to ammonia, and denitrification. Denitrification is a respiration in which nitrate or nitrite is reduced as a terminal electron acceptor under low oxygen or anoxic conditions, producing gaseous nitrogen compounds (N2, NO and N2O) to the atmosphere. The two oxidation pathways are nitrification and anaerobic ammonium oxidation (anammox). Nitrification is the oxidation of ammonia (NH3) with oxygen into nitrite followed by the oxidation of nitrite into nitrate. The first step is performed by ammonia-oxidizing microorganisms (e.g., Nitrosomonas and Nitrosococcus) and the second step by nitrite-oxidizing microorganisms (e.g., Nitrobacter). Anammox is a biochemical process of oxidizing ammonium (NH4+) into dinitrogen gas (N2) using nitrite as an electron acceptor. It occurs in the anammoxosome, a membrane bound compartment inside the cytoplasm, of anammox bacteria (e.g., Planctomycetes).

Reactions:
Nitrate <=> Nitrite. Nitrite + Acceptor + H2O <=> Nitrate + Reduced acceptor (R00798, EC 1.7.99.-). Catalysed by nitrate reductase (cytochrome), electron transfer subunit: AYJ58_06735.
Ammonia => L-Glutamine. ATP + L-Glutamate + Ammonia <=> ADP + Orthophosphate + L-Glutamine (R00253, EC 6.3.1.2). Catalysed by glutamine synthetase: AYJ58_12725.
L-Glutamate <=> Ammonia. L-Glutamate + NADP+ + H2O <=> 2-Oxoglutarate + Ammonia + NADPH + H+ (R00248, EC 1.4.1.13). Catalysed by glutamate synthase (NADPH) large chain: gltB (AYJ58_08850); glutamate synthase (NADPH) small chain: AYJ58_08845.
L-Glutamine => L-Glutamate. 2 L-Glutamate + NADP+ <=> L-Glutamine + 2-Oxoglutarate + NADPH + H+ (R00114, EC 1.4.1.13). Catalysed by glutamate synthase (NADPH) large chain: gltB; glutamate synthase (NADPH) small chain: AYJ58_08845.
